One subsystem of Path2Models BMID000000140224, a genome-scale metabolic model of Polynucleobacter necessarius subsp. asymbioticus (strain DSM 18221 / CIP 109841 / QLW-P1DMWA-1): 2 reactions and 3 genes.
The model assigns no subsystems; reactions are grouped by the KEGG pathway of their KEGG reaction, so a group may be only a fragment of its pathway. Arrows are two-way because the pipeline did not curate directions.

reaction | equation | compartment | EC | gene rule | PMID
L-tyrosine:2-oxoglutarate aminotransferase | 2-oxoglutarate + L-tyrosine zwitterion <-> 3-(4-hydroxyphenyl)pyruvate + L-glutamate | intracellular | 2.6.1.1, 2.6.1.5, 2.6.1.57, 2.6.1.9 | hisC [Pnuc_0108] or hisC [Pnuc_0496] or PNUC_RS07820 [Pnuc_1496] | -
Prephenate:NAD+ oxidoreductase(decarboxylating) | prephenate + NAD(+) <-> NADH(2-) + CO(2) + 3-(4-hydroxyphenyl)pyruvate | intracellular | 1.3.1.12, 1.3.1.43, 1.3.1.52 | PNUC_RS02595 [Pnuc_0497] | -

Genes: hisC, PNUC_RS07820, PNUC_RS02595

Subsystem: Novobiocin biosynthesis